Fatty acid metabolism - Arthrobacter citreus
KEGG pathway acit01212
Organism: Arthrobacter citreus (Prokaryotes > Bacteria > Actinomycetota > Arthrobacter)
Derived from the reference map by orthology, which does not show that the pathway is active here.
Class: Pathway map

Fatty acid biosynthesis, elongation (module M00083, complete in this genome):
(1) Acetyl-[acyl-carrier protein] + Malonyl-[acyl-carrier protein] => Acetoacetyl-[acp]. Acetyl-[acyl-carrier protein] + Malonyl-[acyl-carrier protein] <=> Acetoacetyl-[acp] + CO2 + Acyl-carrier protein (R04355, EC 2.3.1.179). Catalysed by 3-oxoacyl-[acyl-carrier-protein] synthase II: fabF (HPK19_05635), fabF (HPK19_12110).
(2) Acetoacetyl-[acp] => (3R)-3-Hydroxybutanoyl-[acyl-carrier protein]. (3R)-3-Hydroxybutanoyl-[acyl-carrier protein] + NADP+ <=> Acetoacetyl-[acp] + NADPH + H+ (R04533, EC 1.1.1.100). Catalysed by 3-oxoacyl-[acyl-carrier protein] reductase: HPK19_04135, fabG (HPK19_07145), HPK19_09310, fabG (HPK19_09655), fabG (HPK19_11650), HPK19_22690.
(3) (3R)-3-Hydroxybutanoyl-[acyl-carrier protein] => But-2-enoyl-[acyl-carrier protein]. (3R)-3-Hydroxybutanoyl-[acyl-carrier protein] <=> But-2-enoyl-[acyl-carrier protein] + H2O (R04428, EC 4.2.1.59). Catalysed by 3-hydroxyacyl-[acyl-carrier-protein] dehydratase: fabZ (HPK19_16785).
(4) But-2-enoyl-[acyl-carrier protein] => Butyryl-[acp]. Butyryl-[acp] + NAD+ <=> But-2-enoyl-[acyl-carrier protein] + NADH + H+ (R04429, EC 1.3.1.9). Catalysed by enoyl-[acyl-carrier protein] reductase I: fabI (HPK19_11990). Alternatively: Butyryl-[acp] + NADP+ <=> But-2-enoyl-[acyl-carrier protein] + NADPH + H+ (R04430, EC 1.3.1.10). Catalysed by enoyl-[acyl-carrier protein] reductase I: fabI.
(5) Butyryl-[acp] + Malonyl-[acyl-carrier protein] => 3-Oxohexanoyl-[acp]. Butyryl-[acp] + Malonyl-[acyl-carrier protein] <=> 3-Oxohexanoyl-[acp] + CO2 + Acyl-carrier protein (R04952, EC 2.3.1.179). Catalysed by 3-oxoacyl-[acyl-carrier-protein] synthase II: fabF.
(6) 3-Oxohexanoyl-[acp] => (3R)-3-Hydroxyhexanoyl-[acyl-carrier protein]. (3R)-3-Hydroxyhexanoyl-[acyl-carrier protein] + NADP+ <=> 3-Oxohexanoyl-[acp] + NADPH + H+ (R04953, EC 1.1.1.100). Catalysed by 3-oxoacyl-[acyl-carrier protein] reductase: HPK19_04135, fabG, HPK19_09310, HPK19_22690.
(7) (3R)-3-Hydroxyhexanoyl-[acyl-carrier protein] => trans-Hex-2-enoyl-[acp]. (3R)-3-Hydroxyhexanoyl-[acyl-carrier protein] <=> trans-Hex-2-enoyl-[acp] + H2O (R04954, EC 4.2.1.59). Catalysed by 3-hydroxyacyl-[acyl-carrier-protein] dehydratase: fabZ.
(8) trans-Hex-2-enoyl-[acp] => Hexanoyl-[acp]. Hexanoyl-[acp] + NAD+ <=> trans-Hex-2-enoyl-[acp] + NADH + H+ (R04955, EC 1.3.1.9). Catalysed by enoyl-[acyl-carrier protein] reductase I: fabI. Alternatively: Hexanoyl-[acp] + NADP+ <=> trans-Hex-2-enoyl-[acp] + NADPH + H+ (R04956, EC 1.3.1.10). Catalysed by enoyl-[acyl-carrier protein] reductase I: fabI.
(9) Hexanoyl-[acp] + Malonyl-[acyl-carrier protein] => 3-Oxooctanoyl-[acp]. Hexanoyl-[acp] + Malonyl-[acyl-carrier protein] <=> 3-Oxooctanoyl-[acp] + CO2 + Acyl-carrier protein (R04957, EC 2.3.1.179). Catalysed by 3-oxoacyl-[acyl-carrier-protein] synthase II: fabF.
(10) 3-Oxooctanoyl-[acp] => (3R)-3-Hydroxyoctanoyl-[acyl-carrier protein]. (3R)-3-Hydroxyoctanoyl-[acyl-carrier protein] + NADP+ <=> 3-Oxooctanoyl-[acp] + NADPH + H+ (R04536, EC 1.1.1.100). Catalysed by 3-oxoacyl-[acyl-carrier protein] reductase: HPK19_04135, fabG, HPK19_09310, HPK19_22690.
(11) (3R)-3-Hydroxyoctanoyl-[acyl-carrier protein] => trans-Oct-2-enoyl-[acp]. (3R)-3-Hydroxyoctanoyl-[acyl-carrier protein] <=> trans-Oct-2-enoyl-[acp] + H2O (R04537, EC 4.2.1.59). Catalysed by 3-hydroxyacyl-[acyl-carrier-protein] dehydratase: fabZ.
(12) trans-Oct-2-enoyl-[acp] => Octanoyl-[acp]. Octanoyl-[acp] + NAD+ <=> trans-Oct-2-enoyl-[acp] + NADH + H+ (R04958, EC 1.3.1.9). Catalysed by enoyl-[acyl-carrier protein] reductase I: fabI. Alternatively: Octanoyl-[acp] + NADP+ <=> trans-Oct-2-enoyl-[acp] + NADPH + H+ (R04959, EC 1.3.1.10). Catalysed by enoyl-[acyl-carrier protein] reductase I: fabI.
(13) Octanoyl-[acp] + Malonyl-[acyl-carrier protein] => 3-Oxodecanoyl-[acp]. Octanoyl-[acp] + Malonyl-[acyl-carrier protein] <=> 3-Oxodecanoyl-[acp] + CO2 + Acyl-carrier protein (R04960, EC 2.3.1.179). Catalysed by 3-oxoacyl-[acyl-carrier-protein] synthase II: fabF.
(14) 3-Oxodecanoyl-[acp] => (3R)-3-Hydroxydecanoyl-[acyl-carrier protein]. (3R)-3-Hydroxydecanoyl-[acyl-carrier protein] + NADP+ <=> 3-Oxodecanoyl-[acp] + NADPH (R04534, EC 1.1.1.100). Catalysed by 3-oxoacyl-[acyl-carrier protein] reductase: HPK19_04135, fabG, HPK19_09310, HPK19_22690.
(15) (3R)-3-Hydroxydecanoyl-[acyl-carrier protein] => trans-Dec-2-enoyl-[acp]. (3R)-3-Hydroxydecanoyl-[acyl-carrier protein] <=> trans-Dec-2-enoyl-[acp] + H2O (R04535, EC 4.2.1.59). Catalysed by 3-hydroxyacyl-[acyl-carrier-protein] dehydratase: fabZ.
(16) trans-Dec-2-enoyl-[acp] => Decanoyl-[acp]. Decanoyl-[acp] + NAD+ <=> trans-Dec-2-enoyl-[acp] + NADH + H+ (R04961, EC 1.3.1.9). Catalysed by enoyl-[acyl-carrier protein] reductase I: fabI. Alternatively: Decanoyl-[acp] + NADP+ <=> trans-Dec-2-enoyl-[acp] + NADPH + H+ (R04962, EC 1.3.1.10). Catalysed by enoyl-[acyl-carrier protein] reductase I: fabI.
(17) Decanoyl-[acp] + Malonyl-[acyl-carrier protein] => 3-Oxododecanoyl-[acp]. Decanoyl-[acp] + Malonyl-[acyl-carrier protein] <=> 3-Oxododecanoyl-[acp] + CO2 + Acyl-carrier protein (R04963, EC 2.3.1.179). Catalysed by 3-oxoacyl-[acyl-carrier-protein] synthase II: fabF.
(18) 3-Oxododecanoyl-[acp] => (3R)-3-Hydroxydodecanoyl-[acyl-carrier protein]. (3R)-3-Hydroxydodecanoyl-[acyl-carrier protein] + NADP+ <=> 3-Oxododecanoyl-[acp] + NADPH + H+ (R04964, EC 1.1.1.100). Catalysed by 3-oxoacyl-[acyl-carrier protein] reductase: HPK19_04135, fabG, HPK19_09310, HPK19_22690.
(19) (3R)-3-Hydroxydodecanoyl-[acyl-carrier protein] => trans-Dodec-2-enoyl-[acp]. (3R)-3-Hydroxydodecanoyl-[acyl-carrier protein] <=> trans-Dodec-2-enoyl-[acp] + H2O (R04965, EC 4.2.1.59). Catalysed by 3-hydroxyacyl-[acyl-carrier-protein] dehydratase: fabZ.
(20) trans-Dodec-2-enoyl-[acp] => Dodecanoyl-[acyl-carrier protein]. Dodecanoyl-[acyl-carrier protein] + NAD+ <=> trans-Dodec-2-enoyl-[acp] + NADH + H+ (R04724, EC 1.3.1.9). Catalysed by enoyl-[acyl-carrier protein] reductase I: fabI. Alternatively: Dodecanoyl-[acyl-carrier protein] + NADP+ <=> trans-Dodec-2-enoyl-[acp] + NADPH + H+ (R04725, EC 1.3.1.10). Catalysed by enoyl-[acyl-carrier protein] reductase I: fabI.
(21) Dodecanoyl-[acyl-carrier protein] + Malonyl-[acyl-carrier protein] => 3-Oxotetradecanoyl-[acp]. Dodecanoyl-[acyl-carrier protein] + Malonyl-[acyl-carrier protein] <=> 3-Oxotetradecanoyl-[acp] + CO2 + Acyl-carrier protein (R04726, EC 2.3.1.179). Catalysed by 3-oxoacyl-[acyl-carrier-protein] synthase II: fabF.
(22) 3-Oxotetradecanoyl-[acp] => (3R)-3-Hydroxytetradecanoyl-[acyl-carrier protein]. (3R)-3-Hydroxytetradecanoyl-[acyl-carrier protein] + NADP+ <=> 3-Oxotetradecanoyl-[acp] + NADPH + H+ (R04566, EC 1.1.1.100). Catalysed by 3-oxoacyl-[acyl-carrier protein] reductase: HPK19_04135, fabG, HPK19_09310, HPK19_22690.
(23) (3R)-3-Hydroxytetradecanoyl-[acyl-carrier protein] => trans-Tetradec-2-enoyl-[acp]. (3R)-3-Hydroxytetradecanoyl-[acyl-carrier protein] <=> trans-Tetradec-2-enoyl-[acp] + H2O (R04568, EC 4.2.1.59). Catalysed by 3-hydroxyacyl-[acyl-carrier-protein] dehydratase: fabZ.
(24) trans-Tetradec-2-enoyl-[acp] => Tetradecanoyl-[acp]. Tetradecanoyl-[acp] + NAD+ <=> trans-Tetradec-2-enoyl-[acp] + NADH + H+ (R04966, EC 1.3.1.9). Catalysed by enoyl-[acyl-carrier protein] reductase I: fabI. Alternatively: Tetradecanoyl-[acp] + NADP+ <=> trans-Tetradec-2-enoyl-[acp] + NADPH + H+ (R04967, EC 1.3.1.10). Catalysed by enoyl-[acyl-carrier protein] reductase I: fabI.
(25) Tetradecanoyl-[acp] + Malonyl-[acyl-carrier protein] => 3-Oxohexadecanoyl-[acp]. Tetradecanoyl-[acp] + Malonyl-[acyl-carrier protein] <=> 3-Oxohexadecanoyl-[acp] + CO2 + Acyl-carrier protein (R04968, EC 2.3.1.179). Catalysed by 3-oxoacyl-[acyl-carrier-protein] synthase II: fabF.
(26) 3-Oxohexadecanoyl-[acp] => (3R)-3-Hydroxypalmitoyl-[acyl-carrier protein]. (3R)-3-Hydroxypalmitoyl-[acyl-carrier protein] + NADP+ <=> 3-Oxohexadecanoyl-[acp] + NADPH + H+ (R04543, EC 1.1.1.100). Catalysed by 3-oxoacyl-[acyl-carrier protein] reductase: HPK19_04135, fabG, HPK19_09310, HPK19_22690.
(27) (3R)-3-Hydroxypalmitoyl-[acyl-carrier protein] => trans-Hexadec-2-enoyl-[acp]. (3R)-3-Hydroxypalmitoyl-[acyl-carrier protein] <=> trans-Hexadec-2-enoyl-[acp] + H2O (R04544, EC 4.2.1.59). Catalysed by 3-hydroxyacyl-[acyl-carrier-protein] dehydratase: fabZ.
(28) trans-Hexadec-2-enoyl-[acp] => Hexadecanoyl-[acp]. Hexadecanoyl-[acp] + NAD+ <=> trans-Hexadec-2-enoyl-[acp] + NADH + H+ (R04969, EC 1.3.1.9). Catalysed by enoyl-[acyl-carrier protein] reductase I: fabI. Alternatively: Hexadecanoyl-[acp] + NADP+ <=> trans-Hexadec-2-enoyl-[acp] + NADPH + H+ (R04970, EC 1.3.1.10). Catalysed by enoyl-[acyl-carrier protein] reductase I: fabI.

beta-Oxidation (module M00087, complete in this genome):
(1) Palmitoyl-CoA => trans-Hexadec-2-enoyl-CoA. Palmitoyl-CoA + FAD <=> trans-Hexadec-2-enoyl-CoA + FADH2 (R01279, EC 1.3.8.7). Catalysed by acyl-CoA dehydrogenase: HPK19_06810, HPK19_07150, HPK19_07190, HPK19_11670.
(2) trans-Hexadec-2-enoyl-CoA <=> (S)-3-Hydroxyhexadecanoyl-CoA. (S)-3-Hydroxyhexadecanoyl-CoA <=> trans-Hexadec-2-enoyl-CoA + H2O (R04738, EC 4.2.1.17). Catalysed by enoyl-CoA hydratase: HPK19_23110.
(3) (S)-3-Hydroxyhexadecanoyl-CoA <=> 3-Oxopalmitoyl-CoA. (S)-3-Hydroxyhexadecanoyl-CoA + NAD+ <=> 3-Oxopalmitoyl-CoA + NADH + H+ (R04737, EC 1.1.1.35). Catalysed by 3-hydroxyacyl-CoA dehydrogenase: HPK19_15275.
(4) 3-Oxopalmitoyl-CoA <=> Tetradecanoyl-CoA + Acetyl-CoA. Tetradecanoyl-CoA + Acetyl-CoA <=> CoA + 3-Oxopalmitoyl-CoA (R03991, EC 2.3.1.16). Catalysed by acetyl-CoA acyltransferase: HPK19_06805, HPK19_15270.
(5) Tetradecanoyl-CoA => trans-Tetradec-2-enoyl-CoA. Tetradecanoyl-CoA + FAD <=> trans-Tetradec-2-enoyl-CoA + FADH2 (R03990, EC 1.3.8.7). Catalysed by acyl-CoA dehydrogenase: HPK19_06810, HPK19_07150, HPK19_07190, HPK19_11670.
(6) trans-Tetradec-2-enoyl-CoA <=> (S)-3-Hydroxytetradecanoyl-CoA. (S)-3-Hydroxytetradecanoyl-CoA <=> trans-Tetradec-2-enoyl-CoA + H2O (R04740, EC 4.2.1.17). Catalysed by enoyl-CoA hydratase: HPK19_23110.
(7) (S)-3-Hydroxytetradecanoyl-CoA <=> 3-Oxotetradecanoyl-CoA. (S)-3-Hydroxytetradecanoyl-CoA + NAD+ <=> 3-Oxotetradecanoyl-CoA + NADH (R04739, EC 1.1.1.35). Catalysed by 3-hydroxyacyl-CoA dehydrogenase: HPK19_15275.
(8) 3-Oxotetradecanoyl-CoA <=> Lauroyl-CoA + Acetyl-CoA. Lauroyl-CoA + Acetyl-CoA <=> CoA + 3-Oxotetradecanoyl-CoA (R03858, EC 2.3.1.16). Catalysed by acetyl-CoA acyltransferase: HPK19_06805, HPK19_15270.
(9) Lauroyl-CoA => 2-trans-Dodecenoyl-CoA. Lauroyl-CoA + FAD <=> 2-trans-Dodecenoyl-CoA + FADH2 (R03857, EC 1.3.8.7). Catalysed by acyl-CoA dehydrogenase: HPK19_06810, HPK19_07150, HPK19_07190, HPK19_11670.
(10) 2-trans-Dodecenoyl-CoA <=> (S)-3-Hydroxydodecanoyl-CoA. (S)-3-Hydroxydodecanoyl-CoA <=> 2-trans-Dodecenoyl-CoA + H2O (R04170, EC 4.2.1.17). Catalysed by enoyl-CoA hydratase: HPK19_23110.
(11) (S)-3-Hydroxydodecanoyl-CoA <=> 3-Oxododecanoyl-CoA. (S)-3-Hydroxydodecanoyl-CoA + NAD+ <=> 3-Oxododecanoyl-CoA + NADH + H+ (R04741, EC 1.1.1.35). Catalysed by 3-hydroxyacyl-CoA dehydrogenase: HPK19_15275.
(12) 3-Oxododecanoyl-CoA <=> Decanoyl-CoA + Acetyl-CoA. Decanoyl-CoA + Acetyl-CoA <=> CoA + 3-Oxododecanoyl-CoA (R04742, EC 2.3.1.16). Catalysed by acetyl-CoA acyltransferase: HPK19_06805, HPK19_15270.
(13) Decanoyl-CoA => trans-Dec-2-enoyl-CoA. Decanoyl-CoA + FAD <=> trans-Dec-2-enoyl-CoA + FADH2 (R04754, EC 1.3.8.7). Catalysed by acyl-CoA dehydrogenase: HPK19_06810, HPK19_07150, HPK19_07190, HPK19_11670.
(14) trans-Dec-2-enoyl-CoA <=> (S)-Hydroxydecanoyl-CoA. (S)-Hydroxydecanoyl-CoA <=> trans-Dec-2-enoyl-CoA + H2O (R04744, EC 4.2.1.17). Catalysed by enoyl-CoA hydratase: HPK19_23110.
(15) (S)-Hydroxydecanoyl-CoA <=> 3-Oxodecanoyl-CoA. (S)-Hydroxydecanoyl-CoA + NAD+ <=> 3-Oxodecanoyl-CoA + NADH + H+ (R04743, EC 1.1.1.35). Catalysed by 3-hydroxyacyl-CoA dehydrogenase: HPK19_15275.
(16) 3-Oxodecanoyl-CoA <=> Octanoyl-CoA + Acetyl-CoA. Octanoyl-CoA + Acetyl-CoA <=> CoA + 3-Oxodecanoyl-CoA (R03778, EC 2.3.1.16). Catalysed by acetyl-CoA acyltransferase: HPK19_06805, HPK19_15270.
(17) Octanoyl-CoA => trans-Oct-2-enoyl-CoA. Octanoyl-CoA + FAD <=> trans-Oct-2-enoyl-CoA + FADH2 (R03777, EC 1.3.8.7). Catalysed by acyl-CoA dehydrogenase: HPK19_06810, HPK19_07150, HPK19_07190, HPK19_11670.
(18) trans-Oct-2-enoyl-CoA <=> (S)-3-Hydroxyoctanoyl-CoA. (S)-3-Hydroxyoctanoyl-CoA <=> trans-Oct-2-enoyl-CoA + H2O (R04746, EC 4.2.1.17). Catalysed by enoyl-CoA hydratase: HPK19_23110.
(19) (S)-3-Hydroxyoctanoyl-CoA <=> 3-Oxooctanoyl-CoA. (S)-3-Hydroxyoctanoyl-CoA + NAD+ <=> 3-Oxooctanoyl-CoA + NADH + H+ (R04745, EC 1.1.1.35). Catalysed by 3-hydroxyacyl-CoA dehydrogenase: HPK19_15275.
(20) 3-Oxooctanoyl-CoA <=> Hexanoyl-CoA + Acetyl-CoA. Hexanoyl-CoA + Acetyl-CoA <=> CoA + 3-Oxooctanoyl-CoA (R04747, EC 2.3.1.16). Catalysed by acetyl-CoA acyltransferase: HPK19_06805, HPK19_15270.
(21) Hexanoyl-CoA => trans-Hex-2-enoyl-CoA. Hexanoyl-CoA + FAD <=> trans-Hex-2-enoyl-CoA + FADH2 (R04751, EC 1.3.8.1, 1.3.8.7). Catalysed by butyryl-CoA dehydrogenase: HPK19_17135; acyl-CoA dehydrogenase: HPK19_06810, HPK19_07150, HPK19_07190, HPK19_11670.
(22) trans-Hex-2-enoyl-CoA <=> (S)-Hydroxyhexanoyl-CoA. Reaction R04749. No gene is listed for this step.
(23) (S)-Hydroxyhexanoyl-CoA <=> 3-Oxohexanoyl-CoA. (S)-Hydroxyhexanoyl-CoA + NAD+ <=> 3-Oxohexanoyl-CoA + NADH + H+ (R04748, EC 1.1.1.35). Catalysed by 3-hydroxyacyl-CoA dehydrogenase: HPK19_15275.
(24) 3-Oxohexanoyl-CoA <=> Butanoyl-CoA + Acetyl-CoA. Acetyl-CoA + Butanoyl-CoA <=> CoA + 3-Oxohexanoyl-CoA (R01177, EC 2.3.1.16, 2.3.1.9). Catalysed by acetyl-CoA C-acetyltransferase: HPK19_05995, HPK19_11620, HPK19_12510, HPK19_17140; acetyl-CoA acyltransferase: HPK19_06805, HPK19_15270.
(25) Butanoyl-CoA <=> Crotonoyl-CoA. Butanoyl-CoA + FAD <=> FADH2 + Crotonoyl-CoA (R01175, EC 1.3.8.1, 1.3.8.7). Catalysed by butyryl-CoA dehydrogenase: HPK19_17135; acyl-CoA dehydrogenase: HPK19_06810, HPK19_07150, HPK19_07190, HPK19_11670.
(26) Crotonoyl-CoA <=> (S)-3-Hydroxybutanoyl-CoA. (S)-3-Hydroxybutanoyl-CoA <=> Crotonoyl-CoA + H2O (R03026, EC 4.2.1.17). Catalysed by enoyl-CoA hydratase: HPK19_23110.
(27) (S)-3-Hydroxybutanoyl-CoA <=> Acetoacetyl-CoA. (S)-3-Hydroxybutanoyl-CoA + NAD+ <=> Acetoacetyl-CoA + NADH + H+ (R01975, EC 1.1.1.35). Catalysed by 3-hydroxyacyl-CoA dehydrogenase: HPK19_15275.
(28) Acetoacetyl-CoA <=> Acetyl-CoA. 2 Acetyl-CoA <=> CoA + Acetoacetyl-CoA (R00238, EC 2.3.1.16, 2.3.1.9). Catalysed by acetyl-CoA C-acetyltransferase: HPK19_05995, HPK19_11620, HPK19_12510, HPK19_17140; acetyl-CoA acyltransferase: HPK19_06805, HPK19_15270.

Fatty acid biosynthesis, initiation (module M00082, partly present):
(1) Acetyl-CoA => Malonyl-CoA. ATP + Acetyl-CoA + HCO3- <=> ADP + Orthophosphate + Malonyl-CoA (R00742, EC 6.4.1.2). Catalysed by acetyl-CoA carboxylase, biotin carboxylase subunit: accC (HPK19_01630), HPK19_16225; acetyl-CoA carboxylase carboxyl transferase subunit alpha: accA (HPK19_22760); acetyl-CoA carboxylase carboxyl transferase subunit beta: HPK19_22755.
(2) Malonyl-CoA => Malonyl-[acyl-carrier protein]. Malonyl-CoA + Acyl-carrier protein <=> CoA + Malonyl-[acyl-carrier protein] (R01626, EC 2.3.1.39). Catalysed by [acyl-carrier-protein] S-malonyltransferase: fabD (HPK19_09660).
(3) From the substrate of step 1: Acetyl-CoA => Acetyl-[acyl-carrier protein]. Reaction R01624. No gene is listed for this step.
(4) Acetyl-[acyl-carrier protein] + Malonyl-[acyl-carrier protein] => Acetoacetyl-[acp]. Reaction R04355 (fabF), as in step 1 of module M00083.
- Alternative to steps 3-4: Acetyl-CoA + Malonyl-[acyl-carrier protein] => Acetoacetyl-[acp]. Acetyl-CoA + Malonyl-[acyl-carrier protein] <=> Acetoacetyl-[acp] + CoA + CO2 (R10707, EC 2.3.1.180). Catalysed by 3-oxoacyl-[acyl-carrier-protein] synthase III: HPK19_12115, HPK19_22315.

Further reactions:
- Hexadecanoic acid => Palmitoyl-CoA. ATP + Hexadecanoic acid + CoA <=> AMP + Palmitoyl-CoA + Diphosphate (R01280, EC 6.2.1.3). Catalysed by long-chain-fatty-acid---CoA ligase: HPK19_06750, HPK19_07180, HPK19_11660, HPK19_12300, HPK19_23100.
- Hexadecanoyl-[acp] => 3-Oxostearoyl-[acp]. Hexadecanoyl-[acp] + Malonyl-[acyl-carrier protein] <=> 3-Oxostearoyl-[acp] + Acyl-carrier protein + CO2 (R07762, EC 2.3.1.179). Catalysed by 3-oxoacyl-[acyl-carrier-protein] synthase II: fabF.
- 3-Oxostearoyl-[acp] => (3R)-3-Hydroxyoctadecanoyl-[acyl-carrier protein]. 3-Oxostearoyl-[acp] + NADPH + H+ <=> (3R)-3-Hydroxyoctadecanoyl-[acyl-carrier protein] + NADP+ (R07763, EC 1.1.1.100). Catalysed by 3-oxoacyl-[acyl-carrier protein] reductase: HPK19_04135, fabG, HPK19_09310, HPK19_22690.
- (3R)-3-Hydroxyoctadecanoyl-[acyl-carrier protein] => (2E)-Octadecenoyl-[acp]. (3R)-3-Hydroxyoctadecanoyl-[acyl-carrier protein] <=> (2E)-Octadecenoyl-[acp] + H2O (R07764, EC 2.3.1.-, 4.2.1.-). Catalysed by 3-hydroxyacyl-[acyl-carrier-protein] dehydratase: fabZ.
- (2E)-Octadecenoyl-[acp] => Octadecanoyl-[acyl-carrier protein]. (2E)-Octadecenoyl-[acp] + NADH + H+ <=> Octadecanoyl-[acyl-carrier protein] + NAD+ (R07765, EC 1.3.1.9). Catalysed by enoyl-[acyl-carrier protein] reductase I: fabI.

Modules complete in this genome:
- beta-Oxidation, acyl-CoA synthesis (M00086)
- Fatty acid biosynthesis, elongation (M00083)
- beta-Oxidation (M00087)
